One subsystem of AGORA2 Staphylococcus aureus M0510, a genome-scale metabolic model of Staphylococcus aureus M0510, version 2.01: 17 reactions and 16 genes.

- ATP + 5-Phospho-alpha-D-ribose 1-diphosphate => Diphosphate + 1-(5-Phosphoribosyl)-ATP in the cytosol. ATP phosphoribosyltransferase (EC 2.4.2.17), encoded by 1158533.3.2229_2.peg.
- Water + 1-(5-Phosphoribosyl)-ATP => proton + Diphosphate + 1-(5-Phosphoribosyl)-AMP in the cytosol. phosphoribosyl-ATP pyrophosphatase (EC 3.6.1.31), encoded by 1158533.3.2221_5_4.peg.
- Water + 1-(5-Phosphoribosyl)-AMP => 1-(5-Phosphoribosyl)-5-[(5-phosphoribosylamino)methylideneamino]imidazole-4-carboxamide in the cytosol. phosphoribosyl-AMP cyclohydrolase (EC 3.5.4.19), encoded by 1158533.3.2221_5_4.peg.
- 1-(5-Phosphoribosyl)-5-[(5-phosphoribosylamino)methylideneamino]imidazole-4-carboxamide <=> 5-[(5-phospho-1-deoxyribulos-1-ylamino)methylideneamino]-1-(5-phosphoribosyl)imidazole-4-carboxamide in the cytosol. 1-(5-phosphoribosyl)-5-[(5-phosphoribosylamino)methylideneamino)imidazole-4-carboxamide isomerase (EC 5.3.1.16), encoded by 1158533.3.2223_6.peg.
- L-glutamine + 5-[(5-phospho-1-deoxyribulos-1-ylamino)methylideneamino]-1-(5-phosphoribosyl)imidazole-4-carboxamide => 5-Amino-1-(5-Phospho-D-ribosyl)imidazole-4-carboxamide + D-erythro-1-(Imidazol-4-yl)glycerol 3-phosphate + L-glutamate + proton in the cytosol. Imidazole-glycerol-3-phosphate synthase (EC 2.4.2.-), encoded by 1158533.3.2224_7.peg.
- D-erythro-1-(Imidazol-4-yl)glycerol 3-phosphate => Water + 3-(Imidazol-4-yl)-2-oxopropyl phosphate in the cytosol. imidazoleglycerol-phosphate dehydratase (EC 4.2.1.19), encoded by 1158533.3.2225_8.peg.
- 2-Oxoglutarate + L-Histidinol phosphate <=> L-glutamate + 3-(Imidazol-4-yl)-2-oxopropyl phosphate in the cytosol. Histidinol-phosphate aminotransferase (EC 2.6.1.9), encoded by UIE_RS15380 and UIE_RS05265.
- Water + L-Histidinol phosphate => L-Histidinol + hydrogenphosphate in the cytosol. histidinol-phosphatase (EC 3.1.3.15), no gene assigned.
- Water + L-Histidinol + 2 Nicotinamide adenine dinucleotide => 3 proton + L-histidine + 2 Nicotinamide adenine dinucleotide - reduced in the cytosol. histidinol dehydrogenase (EC 1.1.1.23), encoded by 1158533.3.2227_15.peg.
- L-histidine => Ammonium + Urocanate in the cytosol. Histidase (EC 4.3.1.3), encoded by UIE_RS15595.
- Water + Urocanate => 4-Imidazolone-5-propanoate in the cytosol. Urocanase (EC 4.2.1.49), encoded by UIE_RS13680.
- 4-Imidazolone-5-propanoate + Water => N-Formimidoyl-L-glutamate + proton in the cytosol. Imidazolonepropionase (EC 3.5.2.7), encoded by UIE_RS13675.
- N-Formimidoyl-L-glutamate + Water + proton => Formamide + L-glutamate in the cytosol. formimidoylglutamase (EC 3.5.3.8), encoded by UIE_RS13695.
- L-Histidinol + Nicotinamide adenine dinucleotide <=> proton + L-Histidinal + Nicotinamide adenine dinucleotide - reduced in the cytosol. L-histidinol:NAD+ oxidoreductase, encoded by UIE_RS15385.
- Water + L-Histidinal + Nicotinamide adenine dinucleotide => 2 proton + L-histidine + Nicotinamide adenine dinucleotide - reduced in the cytosol. L-histidinal:NAD+ oxidoreductase, encoded by UIE_RS15385.
- Water + imidazole-4-acetaldehyde + Nicotinamide adenine dinucleotide => 2 proton + imidazol-4-ylacetate + Nicotinamide adenine dinucleotide - reduced in the cytosol. Imidazole Acetaldeyde Dehydrogenase (EC 1.2.1.3), encoded by UIE_RS11760 or UIE_RS12655.
- Water + Indole-3-acetamide => indole-3-acetate + Ammonium in the cytosol. iad[c] amidohydrolase (EC 3.5.1.4), encoded by UIE_RS12195.

Subsystem: Histidine metabolism